Ecoli_iAF1260.glc.l3 (cnapy-org/metabolic-pathway-maps): Murein Biosynthesis
Organism: an organism or community that the file does not name
15 reactions.
The model file names no subsystems; reactions are grouped by the subsystem or pathway that their identifiers have in BiGG, VMH, KEGG or MetaCyc, so a group may be only a fragment of its pathway.

reaction | equation | compartment | EC | gene rule | PMID
MPTG: murein polymerizing transglycosylase | 2 Undecaprenyl-diphospho-N-acetylmuramoyl-(N-acetylglucosamine)-L-ala-D-glu-meso-2,6-diaminopimeloyl-D-ala-D-ala [cytosol] => 2 H+ [cytosol] + two linked disacharide pentapeptide murein units (uncrosslinked, middle of chain) [periplasm] + 2 Undecaprenyl diphosphate [cytosol] | several | - | - | -
MPTG2: murein polymerizing transglycosylase 2 (three linked units) | two linked disacharide pentapeptide murein units (uncrosslinked, middle of chain) [periplasm] + Undecaprenyl-diphospho-N-acetylmuramoyl-(N-acetylglucosamine)-L-ala-D-glu-meso-2,6-diaminopimeloyl-D-ala-D-ala [cytosol] => H+ [cytosol] + three linked disacharide pentapeptide murein units (uncrosslinked, middle of chain) [periplasm] + Undecaprenyl diphosphate [cytosol] | several | - | - | -
MCTP2App: murein crosslinking transpeptidase 1A:(A2pm->D-ala) (periplasm) | three linked disacharide pentapeptide murein units (uncrosslinked, middle of chain) => 2 D-Alanine + three disacharide linked murein units (pentapeptide crosslinked tetrapeptide (A2pm->D-ala) tetrapeptide corsslinked tetrapeptide (A2pm->D-ala)) (middle of chain) | periplasm | - | - | -
MDDCP2pp: murein D,D-carboxypeptidase (murein5px4px4p) (periplasm) | H2O + three disacharide linked murein units (pentapeptide crosslinked tetrapeptide (A2pm->D-ala) tetrapeptide corsslinked tetrapeptide (A2pm->D-ala)) (middle of chain) => D-Alanine + three disacharide linked murein units (tetrapeptide crosslinked tetrapeptide (A2pm->D-ala) & tetrapeptide corsslinked tetrapeptide (A2pm->D-ala)) (middle of chain) | periplasm | 3.4.16.4 | - | -
MLDCP2App: murein L,D-carboxypeptidase (murein5p5p) (periplasm) | H2O + two linked disacharide pentapeptide murein units (uncrosslinked, middle of chain) => D-Alanyl-D-alanine + two linked disacharide pentapeptide and tripeptide murein units (uncrosslinked, middle of chain) | periplasm | 3.4.17.13 | - | -
MDDCP5pp: murein D,D-carboxypeptidase (murein5p3p) (periplasm) | H2O + two linked disacharide pentapeptide and tripeptide murein units (uncrosslinked, middle of chain) => D-Alanine + two linked disacharide tetrapeptide and tripeptide murein units (uncrosslinked, middle of chain) | periplasm | 3.4.16.4 | - | -
MLDCP2Bpp: murein L,D-carboxypeptidase (murein4p3p) (periplasm) | H2O + two linked disacharide tetrapeptide and tripeptide murein units (uncrosslinked, middle of chain) => D-Alanine + two linked disacharide tripeptide murein units (uncrosslinked, middle of chain) | periplasm | 3.4.17.13 | - | -
MCTP1Bpp: murein crosslinking transpeptidase 1B:(A2pm->A2pm) (periplasm) | two linked disacharide pentapeptide murein units (uncrosslinked, middle of chain) => D-Alanyl-D-alanine + two disacharide linked murein units, pentapeptide corsslinked tripeptide (A2pm->A2pm) (middle of chain) | periplasm | - | - | -
MLDCP3App: murein L,D-carboxypeptidase (murein5px3p) (periplasm) | H2O + two disacharide linked murein units, pentapeptide corsslinked tripeptide (A2pm->A2pm) (middle of chain) => D-Alanyl-D-alanine + two disacharide linked murein units, tripeptide crosslinked tripeptide (A2pm->A2pm) (middle of chain) | periplasm | 3.4.17.13 | - | -
MDDCP3pp: murein D,D-carboxypeptidase (murein5p5p) (periplasm) | H2O + two linked disacharide pentapeptide murein units (uncrosslinked, middle of chain) => D-Alanine + two linked disacharide pentapeptide and tetrapeptide murein units (uncrosslinked, middle of chain) | periplasm | 3.4.16.4 | - | -
MDDCP4pp: murein D,D-carboxypeptidase (murein5p4p) (periplasm) | H2O + two linked disacharide pentapeptide and tetrapeptide murein units (uncrosslinked, middle of chain) => D-Alanine + two linked disacharide tetrapeptide murein units (uncrosslinked, middle of chain) | periplasm | 3.4.16.4 | - | -
MLDCP1Bpp: murein L,D-carboxypeptidase (murein4p4p) (periplasm) | H2O + two linked disacharide tetrapeptide murein units (uncrosslinked, middle of chain) => D-Alanine + two linked disacharide tetrapeptide and tripeptide murein units (uncrosslinked, middle of chain) | periplasm | 3.4.17.13 | - | -
MCTP1App: murein crosslinking transpeptidase 1A:(A2pm->D-ala) (periplasm) | two linked disacharide pentapeptide murein units (uncrosslinked, middle of chain) => D-Alanine + two disacharide linked murein units, pentapeptide crosslinked tetrapeptide (A2pm->D-ala) (middle of chain) | periplasm | - | - | -
MDDCP1pp: murein D,D-carboxypeptidase (murein5px4p) (periplasm) | H2O + two disacharide linked murein units, pentapeptide crosslinked tetrapeptide (A2pm->D-ala) (middle of chain) => D-Alanine + two disacharide linked murein units, tetrapeptide corsslinked tetrapeptide (A2pm->D-ala) (middle of chain) | periplasm | 3.4.16.4 | - | -
MLDCP1App: murein L,D-carboxypeptidase (murein5px4p) (periplasm) | H2O + two disacharide linked murein units, pentapeptide crosslinked tetrapeptide (A2pm->D-ala) (middle of chain) => D-Alanyl-D-alanine + two disacharide linked murein units, tripeptide crosslinked tetrapeptide (A2pm->D-ala) (middle of chain) | periplasm | 3.4.17.13 | - | -